BL (cumbof/muODE): chorismate biosynthesis from 3-dehydroquinate
Organism: an organism or community that the file does not name
3 reactions and 3 genes.

1. ATP:shikimate 3-phosphotransferase (rxn01739_c0), EC 2.7.1.71
   ATP + Shikimate → H+ + ADP + 3-phosphoshikimate  (cytosol)
   Genes: CP001095_1_1648

2. Phosphoenolpyruvate:3-phosphoshikimate 5-O-(1-carboxyvinyl)-transferase (rxn02476_c0), EC 2.5.1.19
   Phosphoenolpyruvate + 3-phosphoshikimate ⇌ Phosphate + 5-O--1-Carboxyvinyl-3-phosphoshikimate  (cytosol)
   Genes: CP001095_1_1787

3. 5-O-(1-Carboxyvinyl)-3-phosphoshikimate phosphate-lyase (chorismate-forming) (rxn01255_c0), EC 4.2.3.5
   5-O--1-Carboxyvinyl-3-phosphoshikimate → Phosphate + Chorismate  (cytosol)
   Genes: CP001095_1_1649